One subsystem of BiGGr 562_60468, a genome-scale metabolic model of Escherichia coli (genome 562.60468): 208 reactions and 214 genes.
The model file names no subsystems; reactions are grouped by the subsystem or pathway that their identifiers have in BiGG, VMH, KEGG or MetaCyc, so a group may be only a fragment of its pathway.

1. phosphopentomutase, EC 5.4.2, 5.4.2.2, 5.4.2.7
   alpha-D-ribose 1-phosphate(2-) <=> D-ribofuranose 5-phosphate(2-)  (cytosol)
   Genes: EJMNANGC_04374

2. ribose 5-phosphate phosphatase
   water + D-ribofuranose 5-phosphate(2-) => hydrogenphosphate + D-ribofuranose  (cytosol)
   Genes: EJMNANGC_00721 or EJMNANGC_02654 or EJMNANGC_00572 or EJMNANGC_02269 or EJMNANGC_03667

3. ribokinase, EC 2.7.1.15
   ATP(4-) + D-ribofuranose => ADP(3-) + hydron + D-ribofuranose 5-phosphate(2-)  (cytosol)
   Genes: EJMNANGC_03721

4. Propionate kinase, EC 2.7.2.15
   ADP(3-) + propanoyl phosphate(2-) <=> ATP(4-) + propionate  (cytosol)
   Genes: EJMNANGC_03075

5. xylulokinase, EC 2.7.1.17
   ATP(4-) + D-xylulose => ADP(3-) + hydron + D-xylulose 5-phosphate(2-)  (cytosol)
   Genes: EJMNANGC_00060 or EJMNANGC_03527

6. galactokinase, EC 2.7.1.6
   ATP(4-) + alpha-D-galactose <=> ADP(3-) + alpha-D-galactose 1-phosphate(2-) + hydron  (cytosol)
   Genes: EJMNANGC_00656

7. UDPglucose--hexose-1-phosphate uridylyltransferase, EC 2.7.7.12
   alpha-D-galactose 1-phosphate(2-) + UDP-alpha-D-glucose(2-) <=> D-glucopyranose 1-phosphate(2-) + UDP-alpha-D-galactose(2-)  (cytosol)
   Genes: EJMNANGC_00657

8. phosphoglucomutase, EC 5.4.2.2, 5.4.2.5, 5.4.2.8
   D-glucopyranose 1-phosphate(2-) <=> D-glucopyranose 6-phosphate(2-)  (cytosol)
   Genes: EJMNANGC_02654 or EJMNANGC_00586 or EJMNANGC_01286

9. alpha,alpha-trehalose-phosphate synthase (UDP-forming), EC 2.4.1.15
   D-glucopyranose 6-phosphate(2-) + UDP-alpha-D-glucose(2-) => hydron + alpha,alpha-trehalose 6-phosphate(2-) + UDP(3-)  (cytosol)
   Genes: EJMNANGC_01870

10. Cinnamate dioxygenase, EC 1.14.12.19
   trans-cinnamate + hydron + NADH(2-) + dioxygen => (E)-3-[(5S,6R)-5,6-dihydroxycyclohexa-1,3-dienyl]acrylate + NAD(1-)  (cytosol)
   Genes: EJMNANGC_02513 and EJMNANGC_02509 and EJMNANGC_02511 and EJMNANGC_02510

11. 2,3-dihydroxycinnamate dehydrogenase, EC 1.3.1.87
   (E)-3-[(5S,6R)-5,6-dihydroxycyclohexa-1,3-dienyl]acrylate + NAD(1-) => trans-caffeate + hydron + NADH(2-)  (cytosol)
   Genes: EJMNANGC_02512

12. 2,3-dihydroxycinnamate 1,2-dioxygenase, EC 1.13.11.16
   trans-caffeate + dioxygen => hydron + 2-hydroxy-6-oxonona-2,4,7-trienedioate  (cytosol)
   Genes: EJMNANGC_04635

13. lacaldehyde reductase (S-propane-1,2-diol forming), EC 1.1.1.77
   hydron + (S)-lactaldehyde + NADH(2-) <=> (S)-propane-1,2-diol + NAD(1-)  (cytosol)
   Genes: EJMNANGC_02765

14. aldehyde dehydrogenase (butanal, NAD)
   butanal + water + NAD(1-) => butyrate + 2 hydron + NADH(2-)  (cytosol)

15. Acetyl-CoA:butyrate-CoA transferase, EC 2.8.3.8
   acetyl-CoA(4-) + butyrate => acetate + butyryl-CoA(4-)  (cytosol)
   Genes: EJMNANGC_02195 and EJMNANGC_02194

16. alcohol dehydrogenase (glycerol), EC 1.1.1.21, 1.1.1.72
   D-glyceraldehyde + hydron + NADH(2-) <=> glycerol + NAD(1-)  (cytosol)
   Genes: EJMNANGC_01449 or EJMNANGC_01147

17. glycerol kinase, EC 2.7.1.30
   ATP(4-) + glycerol => ADP(3-) + sn-glycerol 3-phosphate(2-) + hydron  (cytosol)
   Genes: EJMNANGC_03896

18. glycerol-3-phosphatase, EC 3.1.3.2, 3.1.3.21
   sn-glycerol 3-phosphate(2-) + water => glycerol + hydrogenphosphate  (cytosol)
   Genes: EJMNANGC_00721 or EJMNANGC_00572

19. Glycerol dehydrogenase, EC 1.1.1.6
   glycerol + NAD(1-) => dihydroxyacetone + hydron + NADH(2-)  (cytosol)
   Genes: EJMNANGC_03915

20. Dihydroxyacetone phosphotransferase, EC 2.7.1.121
   dihydroxyacetone + phosphonatoenolpyruvate => glycerone phosphate(2-) + pyruvate  (cytosol)
   Genes: EJMNANGC_01101 and EJMNANGC_01099 and EJMNANGC_02393 and EJMNANGC_02392 and EJMNANGC_01100

21. Rhamnulose-1-phosphate aldolase, EC 4.1.2.19
   L-rhamnulose 1-phosphate(2-) <=> glycerone phosphate(2-) + (S)-lactaldehyde  (cytosol)
   Genes: EJMNANGC_03872

22. Tagatose-bisphosphate aldolase, EC 4.1.2.40
   D-tagatofuranose 1,6-bisphosphate(4-) <=> glycerone phosphate(2-) + glyceraldehyde 3-phosphate(2-)  (cytosol)
   Genes: (EJMNANGC_03089 and EJMNANGC_03094) or (EJMNANGC_02065 and EJMNANGC_02066)

23. glycerol-3-phosphate dehydrogenase (NADP), EC 1.1.1.94
   sn-glycerol 3-phosphate(2-) + NADP(3-) <=> glycerone phosphate(2-) + hydron + NADPH(4-)  (cytosol)
   Genes: EJMNANGC_03573

24. L-fuculose 1-phosphate aldolase, EC 4.1.2.17
   L-fuculose 1-phosphate(2-) <=> glycerone phosphate(2-) + (S)-lactaldehyde  (cytosol)
   Genes: EJMNANGC_02704 or EJMNANGC_02766

25. alkaline phosphatase, EC 3.1.3, 3.1.3.1, 3.1.3.2
   glycerone phosphate(2-) + water => dihydroxyacetone + hydrogenphosphate  (cytosol)
   Genes: EJMNANGC_02654

26. lactaldehyde dehydrogenase, EC 1.2.1.22
   water + (S)-lactaldehyde + NAD(1-) => 2 hydron + (S)-lactate + NADH(2-)  (cytosol)
   Genes: EJMNANGC_01385

27. sorbitol-6-phosphate dehydrogenase, EC 1.1.1.140
   NAD(1-) + D-glucitol 6-phosphate(2-) <=> beta-D-fructofuranose 6-phosphate(2-) + hydron + NADH(2-)  (cytosol)
   Genes: EJMNANGC_02670

28. mannose-6-phosphate isomerase, EC 5.3.1.8
   alpha-D-mannose 6-phosphate(2-) <=> beta-D-fructofuranose 6-phosphate(2-)  (cytosol)
   Genes: EJMNANGC_01584

29. mannitol-1-phosphate 5-dehydrogenase, EC 1.1.1.17
   D-mannitol 1-phosphate(2-) + NAD(1-) <=> beta-D-fructofuranose 6-phosphate(2-) + hydron + NADH(2-)  (cytosol)
   Genes: EJMNANGC_03564

30. D-fructose 6-phosphate phosphatase
   beta-D-fructofuranose 6-phosphate(2-) + water => beta-D-fructofuranose + hydrogenphosphate  (cytosol)
   Genes: EJMNANGC_00721 or EJMNANGC_03667 or EJMNANGC_02654 or EJMNANGC_02269 or EJMNANGC_03794

31. xylose isomerase, EC 5.3.1.5
   D-glucopyranose <=> beta-D-fructofuranose  (cytosol)
   Genes: EJMNANGC_03528

32. hexokinase (D-fructose:ATP), EC 2.7.1.1, 2.7.1.4
   ATP(4-) + beta-D-fructofuranose => ADP(3-) + beta-D-fructofuranose 6-phosphate(2-) + hydron  (cytosol)
   Genes: EJMNANGC_00310

33. Allulose 6-phosphate epimerase, EC 5.1.3, 5.1.3.-
   D-psicose 6-phosphate(2-) <=> beta-D-fructofuranose 6-phosphate(2-)  (cytosol)
   Genes: EJMNANGC_04061

34. Galactitol-1-phosphate dehydrogenase, EC 1.1.1.251, 1.1.1.
   galactitol 1-phosphate(2-) + NAD(1-) <=> hydron + NADH(2-) + D-tagatopyranose 1-phosphate(2-)  (cytosol)
   Genes: EJMNANGC_02060

35. Mannonate oxidoreductase, EC 1.1.1.57
   D-mannonate + NAD(1-) <=> D-fructofuranuronate + hydron + NADH(2-)  (cytosol)
   Genes: EJMNANGC_01513

36. glucuronate isomerase (D-glucuronate), EC 5.3.1.12
   D-glucopyranuronate <=> D-fructofuranuronate  (cytosol)
   Genes: EJMNANGC_03054

37. tagaturonate reductase, EC 1.1.1.58
   D-altronate + NAD(1-) <=> hydron + NADH(2-) + D-tagaturonate  (cytosol)
   Genes: EJMNANGC_01491

38. 2-dehydro-L-gulonate reductase (NADH)
   2-dehydro-L-idonate + hydron + NADH(2-) => L-idonate + NAD(1-)  (cytosol)
   Genes: EJMNANGC_03514

39. L-idonate 5-dehydrogenase, EC 1.1.1.264, 1.1.1.366
   5-dehydro-D-gluconate + hydron + NADH(2-) <=> L-idonate + NAD(1-)  (cytosol)
   Genes: EJMNANGC_04245

40. 2,3-dihydroxyphenylpropionate dehydrogenase, EC 1.3.1.87
   3-(cis-5,6-dihydroxycyclohexa-1,3-dienyl)propanoate + NAD(1-) => 3-(2,3-dihydroxyphenyl)propanoate + hydron + NADH(2-)  (cytosol)
   Genes: EJMNANGC_02512

41. 2,3-dihydroxypheylpropionate 1,2-dioxygenase, EC 1.13.11.16
   3-(2,3-dihydroxyphenyl)propanoate + dioxygen => hydron + 2-hydroxy-6-oxonona-2,4-dienedioate  (cytosol)
   Genes: EJMNANGC_04635

42. 2,5-diketo-D-gluconate reductase (NADPH), EC 1.1.1, 1.1.1.215
   2,5-didehydro-D-gluconate + hydron + NADPH(4-) => 5-dehydro-D-gluconate + NADP(3-)  (cytosol)
   Genes: EJMNANGC_03514

43. L-indonate 5-dehydrogenase (NADP), EC 1.1.1.264
   5-dehydro-D-gluconate + hydron + NADPH(4-) => L-idonate + NADP(3-)  (cytosol)
   Genes: EJMNANGC_04245

44. aldehyde dehydrogenase (acetaldehyde, NADP), EC 1.2.1.-, 1.2.1.4, 1.2.1.5
   acetaldehyde + water + NADP(3-) => acetate + 2 hydron + NADPH(4-)  (cytosol)
   Genes: EJMNANGC_03552 or EJMNANGC_02973 or EJMNANGC_02967 or EJMNANGC_00407 or EJMNANGC_04247

45. 2-dehydro-L-gulonate reductase (NADPH)
   2-dehydro-L-idonate + hydron + NADPH(4-) => L-idonate + NADP(3-)  (cytosol)
   Genes: EJMNANGC_03514

46. gamma-glutamyl-gamma aminobutyric acid dehydrogenase, EC 1.2.1.-
   gamma-glutamyl-gamma-aminobutyraldehyde + water + NADP(3-) <=> 4-(L-gamma-glutamylamino)butanoate + 2 hydron + NADPH(4-)  (cytosol)
   Genes: EJMNANGC_01269

47. gamma-glutamyl-gamma-aminobutyric acid hydrolase, EC 3.5.1.94
   4-(L-gamma-glutamylamino)butanoate + water => gamma-aminobutyric acid + L-glutamate(1-)  (cytosol)
   Genes: EJMNANGC_01267

48. gamma glutamyl putrescine synthase, EC 6.3.1.11
   ATP(4-) + L-glutamate(1-) + 1,4-butanediammonium => ADP(3-) + gamma-L-glutamylputrescinium(1+) + hydron + hydrogenphosphate  (cytosol)
   Genes: EJMNANGC_01266

49. gamma glutamyl putrescine oxidase
   gamma-L-glutamylputrescinium(1+) + water + dioxygen => gamma-glutamyl-gamma-aminobutyraldehyde + hydrogen peroxide + ammonium  (cytosol)
   Genes: EJMNANGC_01270

50. Hydroxypyruvate reductase (NADPH), EC 1.1.1, 1.1.1.79, 1.1.1.81
   hydron + 3-hydroxypyruvate + NADPH(4-) => D-glycerate + NADP(3-)  (cytosol)
   Genes: EJMNANGC_00935 or EJMNANGC_03514

51. aldehyde dehydrogenase (propanal, NADP)
   water + NADP(3-) + propanal => 2 hydron + NADPH(4-) + propionate  (cytosol)
   Genes: EJMNANGC_03552 or EJMNANGC_04247 or EJMNANGC_02973

52. 3-keto-L-gulonate 6-phosphate decarboxylase, EC 4.1.1.85
   3-dehydro-L-gulonate 6-phosphate + hydron => carbon dioxide + L-xylulose 5-phosphate(2-)  (cytosol)
   Genes: EJMNANGC_04176 or EJMNANGC_03544

53. L-xylulose 5-phosphate 3-epimerase, EC 5.-.-.-, 5.1.3.22
   L-xylulose 5-phosphate(2-) => L-ribulose 5-phosphate(2-)  (cytosol)
   Genes: EJMNANGC_04177 or EJMNANGC_03545

54. L-ribulose-phosphate 4-epimerase, EC 5.1.3.4
   L-ribulose 5-phosphate(2-) <=> D-xylulose 5-phosphate(2-)  (cytosol)
   Genes: EJMNANGC_00058 or EJMNANGC_04178 or EJMNANGC_03546

55. 2,3 dioxo-L-gulonate reductase, EC 1.1.1.130
   2,3-diketogulonate + hydron + NADH(2-) => 3-dehydro-L-gulonate + NAD(1-)  (cytosol)
   Genes: EJMNANGC_03538

56. 3-keto-L-gulonate kinase, EC 2.7.1.53
   3-dehydro-L-gulonate + ATP(4-) => 3-dehydro-L-gulonate 6-phosphate + ADP(3-) + hydron  (cytosol)
   Genes: EJMNANGC_03543

57. 2,5-diketo-D-gluconate reductase
   2,5-didehydro-D-gluconate + hydron + NADPH(4-) => 2-dehydro-L-idonate + NADP(3-)  (cytosol)
   Genes: EJMNANGC_02974 or EJMNANGC_00206

58. 2-Dehydro-L-gulonate reductase to gluconate (NADH)
   2-dehydro-L-idonate + hydron + NADH(2-) => D-gluconate + NAD(1-)  (cytosol)
   Genes: EJMNANGC_03514

59. 5-keto-D-gluconate 5-reductase
   D-gluconate + NAD(1-) <=> 5-dehydro-D-gluconate + hydron + NADH(2-)  (cytosol)
   Genes: EJMNANGC_02809 or EJMNANGC_04244

60. 5-dehydro-D-gluconate reductase, EC 1.1.1, 1.1.1.69
   5-dehydro-D-gluconate + hydron + NADPH(4-) => D-gluconate + NADP(3-)  (cytosol)
   Genes: EJMNANGC_04244

61. oxepin-CoA hydrolase/ 3-oxo-5,6-dehydrosuberyl-CoA semialdehyde dehydrogenase (NADP+)
   2-oxepin-2(3H)-ylideneacetyl-CoA(4-) + 2 water + NADP(3-) => 3-oxo-5,6-dehydrosuberyl-CoA(5-) + 2 hydron + NADPH(4-)  (cytosol)
   Genes: EJMNANGC_01357

62. 3-oxo-5,6-dehydrosuberyl-CoA thiolase, EC 2.3.1.223
   3-oxo-5,6-dehydrosuberyl-CoA(5-) + coenzyme A(4-) => 2,3-didehydroadipoyl-CoA(5-) + acetyl-CoA(4-)  (cytosol)
   Genes: EJMNANGC_01367 and EJMNANGC_01364

63. 2,3-dehydroadipyl-CoA hydratase, EC 4.2.1.17
   2,3-didehydroadipoyl-CoA(5-) + water <=> (3S)-hydroxyadipyl-CoA(5-)  (cytosol)
   Genes: EJMNANGC_01363

64. 3-hydroxyadipyl-CoA dehydrogenase (NAD+), EC 1.1.1.157, 1.1.1.35
   (3S)-hydroxyadipyl-CoA(5-) + NAD(1-) <=> hydron + NADH(2-) + 3-oxoadipyl-CoA(5-)  (cytosol)
   Genes: EJMNANGC_01365

65. 3-(3-hydroxy-phenyl)propionate hydroxylase, EC 1.14.13.127
   3-(3-hydroxyphenyl)propanoate + hydron + NADH(2-) + dioxygen => 3-(2,3-dihydroxyphenyl)propanoate + water + NAD(1-)  (cytosol)
   Genes: EJMNANGC_04634

66. ureidoglycolate dehydrogenase, EC 1.1.1.154, 1.1.1.350
   NAD(1-) + (-)-ureidoglycolate => hydron + NADH(2-) + oxalurate  (cytosol)
   Genes: EJMNANGC_00429

67. Hydroxypyruvate reductase (NADH), EC 1.1.1.26, 1.1.1.29, 1.1.1.81
   hydron + 3-hydroxypyruvate + NADH(2-) => D-glycerate + NAD(1-)  (cytosol)
   Genes: EJMNANGC_00935 or EJMNANGC_03514

68. malate decarboxylating oxidoreductase (decarboxylating), EC 1.1.1.83
   (R)-malate(2-) + NAD(1-) => carbon dioxide + NADH(2-) + pyruvate  (cytosol)
   Genes: EJMNANGC_01773

69. Phenylpropanoate Dioxygenase, EC 1.14.12.19
   hydron + NADH(2-) + dioxygen + 3-phenylpropionate => 3-(cis-5,6-dihydroxycyclohexa-1,3-dienyl)propanoate + NAD(1-)  (cytosol)
   Genes: EJMNANGC_02513 and EJMNANGC_02509 and EJMNANGC_02511 and EJMNANGC_02510

70. L-galactonate oxidoreductase, EC 1.1.1.
   L-galactonate + NAD(1-) => hydron + NADH(2-) + D-tagaturonate  (cytosol)
   Genes: EJMNANGC_04347

71. 3-hydroxycinnamate hydroxylase, EC 1.14.13.127
   trans-3-coumarate + hydron + NADH(2-) + dioxygen => trans-caffeate + water + NAD(1-)  (cytosol)
   Genes: EJMNANGC_04634

72. aldehyde dehydrogenase (phenylacetaldehyde, NAD), EC 1.2.1.39, 1.2.1.5
   water + NAD(1-) + phenylacetaldehyde <=> 2 hydron + NADH(2-) + phenylacetate  (cytosol)
   Genes: EJMNANGC_01355

73. Propane-1,2-diol:NADP+ 1-oxidoreductase, EC 1.1.1
   hydron + (R)-lactaldehyde + NADPH(4-) => (R)-propane-1,2-diol + NADP(3-)  (cytosol)
   Genes: EJMNANGC_04612

74. 1,3-propanediol dehydrogenase
   3-hydroxypropanal + hydron + NADPH(4-) <=> propane-1,3-diol + NADP(3-)  (cytosol)
   Genes: EJMNANGC_02973

75. acrylyl-CoA reductase, EC 1.3.1.-, 1.3.1.84
   NADP(3-) + propionyl-CoA(4-) <=> hydron + NADPH(4-) + acryloyl-CoA(4-)  (cytosol)
   Genes: EJMNANGC_03210

76. Methylmalonyl-CoA decarboxylase, EC 4.1.1.41, 4.1.1.9
   hydron + (S)-methylmalonyl-CoA(5-) => carbon dioxide + propionyl-CoA(4-)  (cytosol)
   Genes: EJMNANGC_02885

77. Propanoyl-CoA: succinate CoA-transferase, EC 2.8.3.1
   propionyl-CoA(4-) + succinate(2-) => propionate + succinyl-CoA(5-)  (cytosol)
   Genes: EJMNANGC_02886

78. acetate-CoA ligase (ADP-forming), EC 6.2.1.13
   ATP(4-) + coenzyme A(4-) + propionate => ADP(3-) + hydrogenphosphate + propionyl-CoA(4-)  (cytosol)
   Genes: EJMNANGC_04043 or EJMNANGC_04622

79. Phosphate acetyltransferase, EC 2.3.1.222, 2.3.1.8
   hydrogenphosphate + propionyl-CoA(4-) => coenzyme A(4-) + propanoyl phosphate(2-)  (cytosol)
   Genes: EJMNANGC_02273

80. phenylacetate-CoA ligase, EC 6.2.1.30
   ATP(4-) + coenzyme A(4-) + phenylacetate => adenosine 5'-monophosphate(2-) + phenylacetyl-CoA(4-) + diphosphate(3-)  (cytosol)
   Genes: EJMNANGC_01368

81. phenylacetyl-CoA thioesterase
   water + phenylacetyl-CoA(4-) => coenzyme A(4-) + hydron + phenylacetate  (cytosol)
   Genes: EJMNANGC_01366

82. maltose O-acetyltransferase, EC 2.3.1.79
   acetyl-CoA(4-) + maltose <=> 1-O-acetylmaltose + coenzyme A(4-)  (cytosol)
   Genes: EJMNANGC_00373

83. D-glucose O-acetyltransferase, EC 2.3.1.79
   acetyl-CoA(4-) + D-glucopyranose <=> 6-O-acetyl-beta-D-glucose + coenzyme A(4-)  (cytosol)
   Genes: EJMNANGC_00373

84. 2-Oxobutanoate formate lyase, EC 2.3.1, 2.3.1.54
   2-oxobutanoate + coenzyme A(4-) => formate + propionyl-CoA(4-)  (cytosol)
   Genes: (EJMNANGC_00801 and EJMNANGC_00802 and EJMNANGC_02550) or (EJMNANGC_00801 and EJMNANGC_00802) or (EJMNANGC_00801 and EJMNANGC_03074)

85. Formyl-CoA Transferase, EC 2.8.3.16
   formyl-CoA(4-) + oxalate(2-) <=> formate + oxalyl-CoA(5-)  (cytosol)
   Genes: EJMNANGC_02350

86. Oxalyl-CoA decarboxylase, EC 4.1.1.8
   hydron + oxalyl-CoA(5-) => carbon dioxide + formyl-CoA(4-)  (cytosol)
   Genes: EJMNANGC_02349

87. 2-methylcitrate synthase, EC 2.3.3.5
   water + oxaloacetate(2-) + propionyl-CoA(4-) => 2-methylcitrate(3-) + coenzyme A(4-) + hydron  (cytosol)
   Genes: EJMNANGC_04620

88. 2-methylcitrate dehydratase, EC 4.2.1.79
   2-methylcitrate(3-) => (Z)-but-2-ene-1,2,3-tricarboxylate + water  (cytosol)
   Genes: EJMNANGC_04621

89. 2-methylisocitrate dehydratase, EC 4.2.1.99
   (Z)-but-2-ene-1,2,3-tricarboxylate + water <=> (2S,3R)-3-hydroxybutane-1,2,3-tricarboxylate  (cytosol)
   Genes: EJMNANGC_00114

90. methylisocitrate lyase, EC 4.1.3.30
   (2S,3R)-3-hydroxybutane-1,2,3-tricarboxylate <=> pyruvate + succinate(2-)  (cytosol)
   Genes: EJMNANGC_04618

91. 2-dehydro-3-deoxy-6-phosphogalactonate aldolase, EC 4.1.2.21, 4.1.2.55
   6-phosphonato-2-dehydro-3-deoxy-D-galactate(3-) <=> glyceraldehyde 3-phosphate(2-) + pyruvate  (cytosol)
   Genes: EJMNANGC_03663

92. Glyceraldehyde-3-phosphate phosphatase
   glyceraldehyde 3-phosphate(2-) + water => D-glyceraldehyde + hydrogenphosphate  (cytosol)
   Genes: EJMNANGC_01701

93. 2-dehydro-3-deoxy-D-arabinonate Aldolase
   2-dehydro-3-deoxy-D-arabinonate <=> (Z)-1,2-ethenediol + pyruvate  (cytosol)
   Genes: EJMNANGC_04279 or EJMNANGC_04444

94. 2-keto-3-deoxy-L-rhamnonate aldolase
   2-dehydro-3-deoxy-L-rhamnonate <=> (S)-lactaldehyde + pyruvate  (cytosol)
   Genes: EJMNANGC_02219

95. lacaldehyde reductase (S-propane-1,2-diol forming)
   hydron + (S)-lactaldehyde + NADPH(4-) => (S)-propane-1,2-diol + NADP(3-)  (cytosol)
   Genes: EJMNANGC_04612

96. 2,5-diketo-D-gluconate reductase (NADH)
   2,5-didehydro-D-gluconate + hydron + NADH(2-) => 5-dehydro-D-gluconate + NAD(1-)  (cytosol)
   Genes: EJMNANGC_03514

97. 7-?-hydroxysteroid dehydrogenase
   Cholate c + NAD(1-) => 3alpha,12alpha-dihydroxy-7-oxo-5beta-cholanate + hydron + NADH(2-)  (cytosol)
   Genes: EJMNANGC_01591

98. 2-Dehydro-L-gulonate reductase to gluconate (NADPH)
   2-dehydro-L-idonate + hydron + NADPH(4-) => D-gluconate + NADP(3-)  (cytosol)
   Genes: EJMNANGC_03514

99. NADPH-dependent curcumin reductase
   curcumin + hydron + NADPH(4-) => dihydrocurcumin + NADP(3-)  (cytosol)
   Genes: EJMNANGC_01420

100. NADPH-dependent dihydrocurcumin reductase
   dihydrocurcumin + hydron + NADPH(4-) => NADP(3-) + tetrahydrocurcumin  (cytosol)
   Genes: EJMNANGC_01420

101. 3-sulfolactaldehyde reductase
   hydron + NADH(2-) + 3-sulfolactaldehyde(1-) => 3-sulfopropanediol(1-) + NAD(1-)  (cytosol)
   Genes: EJMNANGC_03849

102. 3-Hydroxypropanal Dehydrogenase
   3-hydroxypropanal + water + NAD(1-) => 3-hydroxypropionate + 2 hydron + NADH(2-)  (cytosol)
   Genes: EJMNANGC_01269

103. myo-Inositol:oxygen oxidoreductase, EC 1.13.99.1
   myo-inositol + dioxygen <=> D-glucopyranuronate + water + hydron  (cytosol)
   Genes: EJMNANGC_03445

104. ring 1,2-phenylacetyl-CoA epoxidase (NADPH)
   hydron + NADPH(4-) + dioxygen + phenylacetyl-CoA(4-) => water + NADP(3-) + 2-(1,2-epoxy-1,2-dihydrophenyl)acetyl-CoA(4-)  (cytosol)
   Genes: EJMNANGC_01361 and EJMNANGC_01358 and EJMNANGC_01362 and EJMNANGC_01359 and EJMNANGC_01360

105. ring 1,2-epoxyphenylacetyl-CoA isomerase (oxepin-CoA forming)
   2-(1,2-epoxy-1,2-dihydrophenyl)acetyl-CoA(4-) <=> 2-oxepin-2(3H)-ylideneacetyl-CoA(4-)  (cytosol)
   Genes: EJMNANGC_01364

106. Methylmalonyl-CoA mutase
   succinyl-CoA(5-) => (S)-methylmalonyl-CoA(5-)  (cytosol)
   Genes: EJMNANGC_02883

107. glucuronate isomerase (D-galacturonate), EC 5.3.1.12
   aldehydo-D-galacturonate <=> D-tagaturonate  (cytosol)
   Genes: EJMNANGC_03054

108. acetyl-CoA:acetoacetyl-CoA transferase, EC 2.8.3.8, 2.8.3.9
   acetoacetate + acetyl-CoA(4-) => acetoacetyl-CoA(4-) + acetate  (cytosol)
   Genes: (EJMNANGC_02195 and EJMNANGC_02194) or EJMNANGC_01668

109. Acetyl-CoA:hexanoate-CoA transferase, EC 2.8.3.8
   acetyl-CoA(4-) + hexanoate => acetate + hexanoyl-CoA(4-)  (cytosol)
   Genes: EJMNANGC_02195 and EJMNANGC_02194

110. 2-hydroxy-6-ketonona-2,4-dienedioic acid hydrolase, EC 3.7.1.14
   water + 2-hydroxy-6-oxonona-2,4-dienedioate => hydron + 2-oxopent-4-enoate + succinate(2-)  (cytosol)
   Genes: EJMNANGC_04636

111. 2-oxopent-4-enoate hydratase, EC 4.2.1.80
   water + 2-oxopent-4-enoate => (S)-4-hydroxy-2-oxopentanoate  (cytosol)
   Genes: EJMNANGC_04637

112. 4-hydroxy-2-oxopentanoate aldolase, EC 4.1.2, 4.1.2.n4, 4.1.3.39
   (S)-4-hydroxy-2-oxopentanoate => acetaldehyde + pyruvate  (cytosol)
   Genes: EJMNANGC_04639

113. 2-hydroxy-6-ketononotrienedioate hydrolase, EC 3.7.1.14
   water + 2-hydroxy-6-oxonona-2,4,7-trienedioate => fumarate(2-) + hydron + 2-oxopent-4-enoate  (cytosol)
   Genes: EJMNANGC_04636

114. trehalose-6-phosphate hydrolase, EC 3.2.1.122, 3.2.1.93
   water + alpha,alpha-trehalose 6-phosphate(2-) => D-glucopyranose 6-phosphate(2-) + D-glucopyranose  (cytosol)
   Genes: EJMNANGC_04220

115. Fructoselysine phosphate deglycase
   fructoselysine 6-phosphate(1-) + water <=> D-glucopyranose 6-phosphate(2-) + L-lysinium(1+)  (cytosol)
   Genes: EJMNANGC_03330

116. trehalose-phosphatase, EC 3.1.3.12
   water + alpha,alpha-trehalose 6-phosphate(2-) => hydrogenphosphate + alpha,alpha-trehalose  (cytosol)
   Genes: EJMNANGC_01871

117. alpha,alpha-trehalase, EC 3.2.1.28
   water + alpha,alpha-trehalose => 2 D-glucopyranose  (cytosol)
   Genes: EJMNANGC_03479

118. UDPglucose 4-epimerase, EC 5.1.3.2
   UDP-alpha-D-glucose(2-) <=> UDP-alpha-D-galactose(2-)  (cytosol)
   Genes: EJMNANGC_00658

119. hexokinase (D-mannose:ATP), EC 2.7.1.1, 2.7.1.7
   ATP(4-) + D-mannopyranose => ADP(3-) + hydron + alpha-D-mannose 6-phosphate(2-)  (cytosol)

120. phosphomannomutase, EC 5.4.2.8
   alpha-D-mannose 1-phosphate(2-) <=> alpha-D-mannose 6-phosphate(2-)  (cytosol)
   Genes: EJMNANGC_02018

121. mannose 6-phosphate phosphatase
   water + alpha-D-mannose 6-phosphate(2-) => D-mannopyranose + hydrogenphosphate  (cytosol)
   Genes: EJMNANGC_00721 or EJMNANGC_01701 or EJMNANGC_03667 or EJMNANGC_03794

122. L-ribulokinase (L-ribulose), EC 2.7.1.16
   ATP(4-) + L-ribulose => ADP(3-) + hydron + L-ribulose 5-phosphate(2-)  (cytosol)
   Genes: EJMNANGC_00060

123. 2-dehydro-3-deoxygluconokinase, EC 2.7.1.178, 2.7.1.45
   2-dehydro-3-deoxy-D-gluconate + ATP(4-) => 2-dehydro-3-deoxy-6-phosphonato-D-gluconate(3-) + ADP(3-) + hydron  (cytosol)
   Genes: EJMNANGC_03486

124. fructose-1-phosphate kinase, EC 2.7.1.56
   ATP(4-) + beta-D-fructofuranose 1-phosphate(2-) => ADP(3-) + beta-D-fructofuranose 1,6-bisphosphate(4-) + hydron  (cytosol)
   Genes: EJMNANGC_02139

125. L-fuculokinase, EC 2.7.1.51
   ATP(4-) + L-fuculose => ADP(3-) + L-fuculose 1-phosphate(2-) + hydron  (cytosol)
   Genes: EJMNANGC_02769

126. N-acetyl-D-mannosamine kinase, EC 2.7.1.60
   N-acetyl-D-mannosamine + ATP(4-) => N-acetyl-D-mannopyranosamine 6-phosphate(2-) + ADP(3-) + hydron  (cytosol)
   Genes: EJMNANGC_03180

127. N-acetylmannosamine 6-phosphate epimerase, EC 5.1.3.9
   N-acetyl-D-mannopyranosamine 6-phosphate(2-) <=> N-acetyl-D-glucosamine 6-phosphate(2-)  (cytosol)
   Genes: EJMNANGC_03181

128. N-acetylglucosamine-6-phosphate deacetylase, EC 3.5.1.25
   N-acetyl-D-glucosamine 6-phosphate(2-) + water => acetate + alpha-D-glucosamine 6-phosphate(1-)  (cytosol)
   Genes: EJMNANGC_00574

129. glucosamine-6-phosphate deaminase, EC 3.5.99.6
   alpha-D-glucosamine 6-phosphate(1-) + water => beta-D-fructofuranose 6-phosphate(2-) + ammonium  (cytosol)
   Genes: EJMNANGC_00575

130. 2-dehydro-3-deoxygalactonokinase, EC 2.7.1.178, 2.7.1.58
   2-dehydro-3-deoxy-D-galactonate + ATP(4-) => 6-phosphonato-2-dehydro-3-deoxy-D-galactate(3-) + ADP(3-) + hydron  (cytosol)
   Genes: EJMNANGC_03664

131. Fructoselysine Kinase
   ATP(4-) + fructosyllysine(1+) => ADP(3-) + fructoselysine 6-phosphate(1-) + hydron  (cytosol)
   Genes: EJMNANGC_03332

132. ribose 1-phosphokinase
   ATP(4-) + alpha-D-ribose 1-phosphate(2-) => ADP(3-) + hydron + alpha-D-ribose 1,5-bisphosphate(4-)  (cytosol)

133. ribose-1,5-bisphosphokinase, EC 2.7.4.23
   ATP(4-) + alpha-D-ribose 1,5-bisphosphate(4-) => ADP(3-) + 5-O-phosphonato-alpha-D-ribofuranosyl diphosphate(5-)  (cytosol)
   Genes: EJMNANGC_04070

134. Allose kinase, EC 2.7.1.55
   aldehydo-D-allose + ATP(4-) => ADP(3-) + D-allose 6-phosphate(2-) + hydron  (cytosol)
   Genes: EJMNANGC_04060

135. Allose 6-phosphate isomerase, EC 5.3.1.6
   D-allose 6-phosphate(2-) <=> D-psicose 6-phosphate(2-)  (cytosol)
   Genes: EJMNANGC_04066

136. rhamnulokinase, EC 2.7.1.5
   ATP(4-) + L-rhamnulose => ADP(3-) + hydron + L-rhamnulose 1-phosphate(2-)  (cytosol)
   Genes: EJMNANGC_03874

137. L-xylulokinase, EC 2.7.1.53
   ATP(4-) + L-xylulose => ADP(3-) + hydron + L-xylulose 5-phosphate(2-)  (cytosol)
   Genes: EJMNANGC_00060 or EJMNANGC_03543

138. 6-deoxy-6-sulfofructose kinase
   ATP(4-) + 6-deoxy-6-sulfo-D-fructofuranose(1-) => ADP(3-) + hydron + 6-deoxy-6-sulfo-D-fructofuranose 1-phosphate(3-)  (cytosol)
   Genes: EJMNANGC_03850

139. 6-deoxy-6-sulfofructose-1-phosphate aldolase
   6-deoxy-6-sulfo-D-fructofuranose 1-phosphate(3-) => glycerone phosphate(2-) + 3-sulfolactaldehyde(1-)  (cytosol)
   Genes: EJMNANGC_03848

140. ?-D-ribose 1-methylphosphonate 5-triphosphate synthase
   ATP(4-) + methylphosphonate(1-) => adenine + alpha-D-ribose 1-methylphosphonate 5-triphosphate(5-)  (cytosol)
   Genes: EJMNANGC_04072 and EJMNANGC_04076 and EJMNANGC_04075 and EJMNANGC_04077

141. RPnTP hydrolase
   water + alpha-D-ribose 1-methylphosphonate 5-triphosphate(5-) => hydron + diphosphate(3-) + alpha-D-ribose 1-methylphosphonate 5-phosphate(3-)  (cytosol)
   Genes: EJMNANGC_04071

142. carbon-phosphorous lyase
   alpha-D-ribose 1-methylphosphonate 5-phosphate(3-) => methane + 5-phosphonato-alpha-D-ribose cyclic-1,2-phosphate(3-)  (cytosol)
   Genes: EJMNANGC_04074

143. 5-phospho-?-D-ribosyl 1,2-cyclic phosphate phosphodiesterase
   water + 5-phosphonato-alpha-D-ribose cyclic-1,2-phosphate(3-) => hydron + alpha-D-ribose 1,5-bisphosphate(4-)  (cytosol)
   Genes: EJMNANGC_04068

144. arabinose-5-phosphate isomerase, EC 5.3.1.13
   D-ribulose 5-phosphate(2-) <=> aldehydo-D-arabinose 5-phosphate(2-)  (cytosol)
   Genes: EJMNANGC_03154 or EJMNANGC_02673

145. L-rhamnose isomerase, EC 5.3.1.14
   L-rhamnopyranose <=> L-rhamnulose  (cytosol)
   Genes: EJMNANGC_03873

146. L(+)-tartrate dehydratase, EC 4.2.1.32
   L-tartrate(2-) => water + oxaloacetate(2-)  (cytosol)
   Genes: EJMNANGC_03023

147. D-mannonate hydrolyase, EC 4.2.1.8
   D-mannonate => 2-dehydro-3-deoxy-D-gluconate + water  (cytosol)
   Genes: EJMNANGC_04307

148. altronate hydrolase, EC 4.2.1.7
   D-altronate => 2-dehydro-3-deoxy-D-gluconate + water  (cytosol)
   Genes: EJMNANGC_03053

149. b-galactosidase, EC 3.2.1.108, 3.2.1.23
   water + lactose => alpha-D-galactose + D-glucopyranose  (cytosol)
   Genes: EJMNANGC_04631

150. xylose isomerase, EC 5.3.1.5
   D-xylopyranose <=> D-xylulose  (cytosol)
   Genes: EJMNANGC_03528

151. Phosphoglycolate phosphatase, EC 3.1.3.18
   2-phosphonatoglycolate(3-) + water => glycolate + hydrogenphosphate  (cytosol)
   Genes: EJMNANGC_03343

152. Glycolate oxidase
   glycolate + ubiquinone-8 => glyoxylate + ubiquinol-8  (cytosol)
   Genes: EJMNANGC_02942 and EJMNANGC_02941 and EJMNANGC_02940

153. Glycolate oxidase
   glycolate + menaquinone-8 => glyoxylate + menaquinol-8  (cytosol)
   Genes: EJMNANGC_02942 and EJMNANGC_02941 and EJMNANGC_02940

154. Glycolate oxidase
   2-demethylmenaquinone-8 + glycolate => 2-demethylmenaquinol-8 + glyoxylate  (cytosol)
   Genes: EJMNANGC_02942 and EJMNANGC_02941 and EJMNANGC_02940

155. adenosine hydrolase, EC 3.2.2.1, 3.2.2.7, 3.2.2.8
   adenosine + water => adenine + D-ribofuranose  (cytosol)
   Genes: EJMNANGC_00027

156. L-arabinose isomerase, EC 5.3.1.4, 5.3.1.5
   aldehydo-L-arabinose <=> L-ribulose  (cytosol)
   Genes: EJMNANGC_00059

157. L-fucose isomerase, EC 5.3.1.3
   alpha-L-fucose <=> L-fuculose  (cytosol)
   Genes: EJMNANGC_02768

158. 2-O-alpha-mannosyl-6-phosphate-D-glycerate hydrolase, EC 3.2.1.170
   water + 2-O-(6-phospho-alpha-D-mannosyl)-D-glycerate => D-glycerate + alpha-D-mannose 6-phosphate(2-)  (cytosol)
   Genes: EJMNANGC_00630

159. N-acetylmuramate 6-phosphate hydrolase, EC 4.2.1.126
   N-acetyl-beta-muramate 6-phosphate + water => N-acetyl-D-glucosamine 6-phosphate(2-) + (R)-lactate  (cytosol)
   Genes: EJMNANGC_02405

160. Cytidine hydrolase, EC 3.2.2.3, 3.2.2.8
   cytidine + water => cytosine + D-ribofuranose  (cytosol)
   Genes: EJMNANGC_02133 or EJMNANGC_00552 or EJMNANGC_00027

161. Taurine dioxygenase, EC 1.14.11.17
   2-oxoglutarate(2-) + dioxygen + taurine => ammonioacetaldehyde + carbon dioxide + hydron + sulfite + succinate(2-)  (cytosol)
   Genes: EJMNANGC_00284

162. phosphopentomutase 2 (deoxyribose), EC 5.4.2.7
   2-deoxy-alpha-D-ribose 1-phosphate(2-) <=> 2-deoxy-D-ribofuranose 5-phosphate(2-)  (cytosol)
   Genes: EJMNANGC_04374

163. deoxyribose-phosphate aldolase, EC 4.1.2.4
   2-deoxy-D-ribofuranose 5-phosphate(2-) => acetaldehyde + glyceraldehyde 3-phosphate(2-)  (cytosol)
   Genes: EJMNANGC_04372

164. N-Acetylneuraminate lyase, EC 4.1.3.3
   N-acetyl-beta-neuraminate => N-acetyl-D-mannosamine + pyruvate  (cytosol)
   Genes: EJMNANGC_03183

165. glucarate dehydratase, EC 4.2.1.40
   D-glucarate(2-) => 5-dehydro-4-deoxy-D-glucarate(2-) + water  (cytosol)
   Genes: EJMNANGC_02754 or EJMNANGC_02753

166. 5-dehydro-4-deoxyglucarate aldolase, EC 4.1.2.20
   5-dehydro-4-deoxy-D-glucarate(2-) => 2-hydroxy-3-oxopropanoate + pyruvate  (cytosol)
   Genes: EJMNANGC_03083

167. hydroxypyruvate isomerase, EC 5.3.1.22
   3-hydroxypyruvate <=> 2-hydroxy-3-oxopropanoate  (cytosol)
   Genes: EJMNANGC_00421

168. Arbutin 6-phosphate glucohydrolase, EC 3.2.1.86
   arbutin 6-phosphate(2-) + water => D-glucopyranose 6-phosphate(2-) + hydroquinone  (cytosol)
   Genes: EJMNANGC_02868 or EJMNANGC_03690 or EJMNANGC_02681

169. Phytase (periplasm)
   6 water + myo-inositol hexakisphosphate(12-) => myo-inositol + 6 hydrogenphosphate  (periplasm)
   Genes: EJMNANGC_00881

170. alpha,alpha-trehalase (periplasm), EC 3.2.1.28
   water + alpha,alpha-trehalose => 2 D-glucopyranose  (periplasm)
   Genes: EJMNANGC_01098

171. Lyxose isomerase, EC 5.3.1.-
   L-lyxopyranose => L-xylulose  (cytosol)
   Genes: EJMNANGC_03873

172. aldose-1-epimerase, EC 5.1.3.3
   beta-D-galactose => alpha-D-galactose  (periplasm)
   Genes: EJMNANGC_00655

173. UDPgalactose pyrophosphohydrolase, EC 3.6.1.45
   water + UDP-alpha-D-galactose(2-) => alpha-D-galactose 1-phosphate(2-) + 2 hydron + uridine 5'-monophosphate(2-)  (periplasm)
   Genes: EJMNANGC_00394

174. D-galactose 1-phosphatase, EC 3.1.3.94
   alpha-D-galactose 1-phosphate(2-) + water => alpha-D-galactose + hydrogenphosphate  (periplasm)
   Genes: EJMNANGC_00903

175. UDP-N-acetyl-D-glucosamine pyrophosphohydrolase (periplasm), EC 3.6.1.45
   water + UDP-N-acetyl-alpha-D-glucosamine(2-) => N-acetyl-alpha-D-glucosamine 1-phosphate(2-) + 2 hydron + uridine 5'-monophosphate(2-)  (periplasm)
   Genes: EJMNANGC_00394

176. N-acetyl-D-glucosamine 1-phosphatase (periplasm), EC 3.1.3.10
   N-acetyl-alpha-D-glucosamine 1-phosphate(2-) + water => N-acetyl-D-glucosamine + hydrogenphosphate  (periplasm)

177. UDP-N-acetyl-D-galactosamine pyrophosphohydrolase (periplasm), EC 3.6.1.45
   water + UDP-N-acetyl-alpha-D-galactosamine(2-) => N-acetyl-alpha-D-galactosamine 1-phosphate(2-) + 2 hydron + uridine 5'-monophosphate(2-)  (periplasm)
   Genes: EJMNANGC_00394

178. N-acetyl-D-galactosamine 1-phosphatase (periplasm), EC 3.1.3.10
   N-acetyl-alpha-D-galactosamine 1-phosphate(2-) + water => N-acetyl-alpha-D-galactosamine + hydrogenphosphate  (periplasm)

179. UDP-D-glucuronate pyrophosphohydrolase (periplasm)
   water + UDP-alpha-D-glucuronate(3-) => 1-phosphonato-alpha-D-glucuronate(3-) + 2 hydron + uridine 5'-monophosphate(2-)  (periplasm)
   Genes: EJMNANGC_00394

180. Glucuronate 1-phosphate phosphatase (periplasm)
   1-phosphonato-alpha-D-glucuronate(3-) + water => D-glucopyranuronate + hydrogenphosphate  (periplasm)

181. b-galactosidase, EC 3.2.1.108, 3.2.1.23
   water + lactose => alpha-D-galactose + D-glucopyranose  (periplasm)
   Genes: EJMNANGC_02104

182. L-fucose isomerase, EC 5.3.1.3
   D-arabinopyranose <=> D-ribulose  (cytosol)
   Genes: EJMNANGC_02768

183. ribose 5-phosphate phosphatase
   water + D-ribofuranose 5-phosphate(2-) => hydrogenphosphate + D-ribofuranose  (periplasm)
   Genes: EJMNANGC_04029 or EJMNANGC_00299

184. Uridine hydrolase, EC 3.2.2.3
   water + uridine => D-ribofuranose + uracil  (cytosol)
   Genes: EJMNANGC_02133 or EJMNANGC_00552 or EJMNANGC_00027

185. galactarate dehydratase, EC 4.2.1.42
   galactarate(2-) => 5-dehydro-4-deoxy-D-glucarate(2-) + water  (cytosol)
   Genes: EJMNANGC_03085

186. glycerol 2-phosphate phosphatase (periplasmic), EC 3.1.3.19
   glycerol 2-phosphate(2-) + water => glycerol + hydrogenphosphate  (periplasm)
   Genes: EJMNANGC_04029 or EJMNANGC_00299

187. UDPglucose pyrophosphohydrolase, EC 3.6.1.45, 3.6.1.8, 3.6.1.9
   water + UDP-alpha-D-glucose(2-) => D-glucopyranose 1-phosphate(2-) + 2 hydron + uridine 5'-monophosphate(2-)  (periplasm)
   Genes: EJMNANGC_00394

188. galactonate dehydratase, EC 4.2.1.140, 4.2.1.6
   D-galactonate => 2-dehydro-3-deoxy-D-galactonate + water  (cytosol)
   Genes: EJMNANGC_03662

189. 2-deoxyglucose-6-phosphatase, EC 3.1.3.68
   2-deoxy-D-glucopyranose 6-phosphate(2-) + water => 2-deoxy-D-glucopyranose + hydrogenphosphate  (cytosol)
   Genes: EJMNANGC_03794 or EJMNANGC_01701 or EJMNANGC_02269 or EJMNANGC_00361

190. 6-phospho-beta-glucosidase
   6-phosphonato-beta-D-glucosyl-(1->4)-D-glucose(2-) + water => D-glucopyranose 6-phosphate(2-) + D-glucopyranose  (cytosol)
   Genes: EJMNANGC_01708 or EJMNANGC_02681 or EJMNANGC_03690

191. D(-)-tartrate dehydratase, EC 4.2.1.81
   D-tartrate(2-) => water + oxaloacetate(2-)  (cytosol)
   Genes: EJMNANGC_04098

192. fructoselysine 3-epimerase
   psicosyllysine(1+) <=> fructosyllysine(1+)  (cytosol)
   Genes: EJMNANGC_03331

193. cyclic bis(3->5')diguanylate phosphodiesterase
   c-di-GMP(2-) + water => pGpG(3-) + hydron  (cytosol)
   Genes: EJMNANGC_02473 or EJMNANGC_01460 or EJMNANGC_03485 or EJMNANGC_01255 or EJMNANGC_04602

194. D-xylonate dehydratase
   D-xylonate <=> 2-dehydro-3-deoxy-D-arabinonate + water  (cytosol)
   Genes: EJMNANGC_04445 or EJMNANGC_04278

195. Phosphogluconate phosphatase
   6-phosphonatooxy-D-gluconate + water => D-gluconate + hydrogenphosphate  (cytosol)
   Genes: EJMNANGC_03684 or EJMNANGC_02654

196. glycerol-2-phosphate phosphatase, EC 3.1.3.19
   glycerol 2-phosphate(2-) + water => glycerol + hydrogenphosphate  (cytosol)
   Genes: EJMNANGC_02504

197. 2-hydroxyethyldisulfide reductase
   2,2'-dithiodiethanol + 2 glutathionate(1-) => glutathione disulfide(2-) + 2 mercaptoethanol  (cytosol)
   Genes: EJMNANGC_02952 or EJMNANGC_02278

198. phenylhydantoinase
   D-5-phenylhydantoin + water => N-carbamoyl-D-phenylglycine  (cytosol)
   Genes: EJMNANGC_02840

199. hydroxyphenylacetyl-CoA thioesterase
   3,4-dihydroxyphenylacetyl-CoA(4-) + water => (3,4-dihydroxyphenyl)acetate + coenzyme A(4-) + hydron  (cytosol)
   Genes: EJMNANGC_01366

200. chito-oligosaccharide mono-deacetylase
   diacetylchitobiose-6'-phosphate(2-) + water => acetate + N'-monoacetylchitobiose-6'-phosphate(1-)  (cytosol)
   Genes: EJMNANGC_01707

201. monoacetylchitobiose-6-phosphate hydrolase
   water + N'-monoacetylchitobiose-6'-phosphate(1-) => N-acetyl-D-glucosamine 6-phosphate(2-) + 2-ammonio-2-deoxy-D-glucopyranose  (cytosol)
   Genes: EJMNANGC_01708

202. erythrose-4-phosphate phosphatase
   D-erythrose 4-phosphate(2-) + water => D-erythrose + hydrogenphosphate  (cytosol)
   Genes: EJMNANGC_00721 or EJMNANGC_02269 or EJMNANGC_02654 or EJMNANGC_03794 or EJMNANGC_01701

203. Ribulose-5-Phosphate Phosphatase
   water + D-ribulose 5-phosphate(2-) => hydrogenphosphate + D-ribulose  (cytosol)
   Genes: EJMNANGC_02269

204. 3-phosphohydroxypyruvate phosphatase
   3-phosphonatooxypyruvate(3-) + water => 3-hydroxypyruvate + hydrogenphosphate  (cytosol)
   Genes: EJMNANGC_01786

205. L-rhamnonate dehydratase
   L-rhamnonate <=> water + 2-dehydro-3-deoxy-L-rhamnonate  (cytosol)
   Genes: EJMNANGC_02221

206. sulfoquinovosidase
   water + 3-(alpha-D-6-sulfoquinovosyl)-sn-glycerol(1-) => glycerol + 6-sulfo-alpha-D-quinovose(1-)  (cytosol)
   Genes: EJMNANGC_03845

207. sulfoquinovose isomerase
   6-sulfo-alpha-D-quinovose(1-) => 6-deoxy-6-sulfo-D-fructofuranose(1-)  (cytosol)
   Genes: EJMNANGC_03847

208. D-fructose 1-phosphate phosphatase
   beta-D-fructofuranose 1-phosphate(2-) + water => beta-D-fructofuranose + hydrogenphosphate  (cytosol)
   Genes: EJMNANGC_02654 or EJMNANGC_02269 or EJMNANGC_00721 or EJMNANGC_03667

Genes: EJMNANGC_01584, EJMNANGC_00060, EJMNANGC_03527, EJMNANGC_03721, EJMNANGC_03896, EJMNANGC_04374, EJMNANGC_03154, EJMNANGC_02673, EJMNANGC_02942, EJMNANGC_02941, EJMNANGC_02940, EJMNANGC_00575, EJMNANGC_03552, EJMNANGC_02973, EJMNANGC_02967, EJMNANGC_00407, EJMNANGC_04247, EJMNANGC_03873, EJMNANGC_00058, EJMNANGC_04178, EJMNANGC_03546, EJMNANGC_03023, EJMNANGC_03083, EJMNANGC_00657, EJMNANGC_04307, EJMNANGC_03053, EJMNANGC_03054, EJMNANGC_03486, EJMNANGC_03528, EJMNANGC_02018, EJMNANGC_00658, EJMNANGC_04631, EJMNANGC_04220, EJMNANGC_00721, EJMNANGC_00572, EJMNANGC_02513, EJMNANGC_02509, EJMNANGC_02511, EJMNANGC_02510, EJMNANGC_02512, EJMNANGC_00310, EJMNANGC_02765, EJMNANGC_01449, EJMNANGC_01147, EJMNANGC_03872, EJMNANGC_02670, EJMNANGC_02060, EJMNANGC_02195, EJMNANGC_02194, EJMNANGC_01668, EJMNANGC_03089, EJMNANGC_03094, EJMNANGC_02065, EJMNANGC_02066, EJMNANGC_01513, EJMNANGC_01491, EJMNANGC_03343, EJMNANGC_03514, EJMNANGC_01101, EJMNANGC_01099, EJMNANGC_02393, EJMNANGC_02392, EJMNANGC_01100, EJMNANGC_03663, EJMNANGC_00027, EJMNANGC_04245, EJMNANGC_00935, EJMNANGC_00574, EJMNANGC_02654, EJMNANGC_00586, EJMNANGC_01286, EJMNANGC_02139, EJMNANGC_04176, EJMNANGC_03544, EJMNANGC_04177, EJMNANGC_03545, EJMNANGC_03538, EJMNANGC_01871, EJMNANGC_02974, EJMNANGC_00206, EJMNANGC_00059, EJMNANGC_03564, EJMNANGC_03573, EJMNANGC_02768, EJMNANGC_02769, EJMNANGC_02704, EJMNANGC_02766, EJMNANGC_04043, EJMNANGC_04622, EJMNANGC_04637, EJMNANGC_04639, EJMNANGC_04634, EJMNANGC_02886, EJMNANGC_03915, EJMNANGC_03180, EJMNANGC_04635, EJMNANGC_04618, EJMNANGC_04636, EJMNANGC_02273, EJMNANGC_00630, EJMNANGC_00429, EJMNANGC_03181, EJMNANGC_02405, EJMNANGC_02133, EJMNANGC_00552, EJMNANGC_04620, EJMNANGC_03075, EJMNANGC_00284, EJMNANGC_03183, EJMNANGC_02754, EJMNANGC_02753, EJMNANGC_01385, EJMNANGC_03664, EJMNANGC_02868, EJMNANGC_03690, EJMNANGC_02681, EJMNANGC_01368, EJMNANGC_00881, EJMNANGC_01870, EJMNANGC_04372, EJMNANGC_03479, EJMNANGC_01098, EJMNANGC_00373, EJMNANGC_01773, EJMNANGC_01267, EJMNANGC_03332, EJMNANGC_01269, EJMNANGC_00655, EJMNANGC_00394, EJMNANGC_02104, EJMNANGC_04029, EJMNANGC_00299, EJMNANGC_04070, EJMNANGC_01266, EJMNANGC_01701, EJMNANGC_03667, EJMNANGC_03794, EJMNANGC_03543, EJMNANGC_02269, EJMNANGC_03330, EJMNANGC_00903, EJMNANGC_04066, EJMNANGC_04060, EJMNANGC_04061, EJMNANGC_04612, EJMNANGC_03874, EJMNANGC_03085, EJMNANGC_02885, EJMNANGC_04621, EJMNANGC_00656, EJMNANGC_03662, EJMNANGC_01270, EJMNANGC_00421, EJMNANGC_00361, EJMNANGC_00114, EJMNANGC_00801, EJMNANGC_00802, EJMNANGC_02550, EJMNANGC_03074, EJMNANGC_01708, EJMNANGC_04098, EJMNANGC_03331, EJMNANGC_02349, EJMNANGC_04347, EJMNANGC_02473, EJMNANGC_01460, EJMNANGC_03485, EJMNANGC_01255, EJMNANGC_04602, EJMNANGC_01364, EJMNANGC_01357, EJMNANGC_01363, EJMNANGC_01355, EJMNANGC_02883, EJMNANGC_04445, EJMNANGC_04278, EJMNANGC_04279, EJMNANGC_04444, EJMNANGC_03684, EJMNANGC_03847, EJMNANGC_03848, EJMNANGC_02504, EJMNANGC_02952, EJMNANGC_02278, EJMNANGC_01591, EJMNANGC_02840, EJMNANGC_01366, EJMNANGC_03210, EJMNANGC_01707, EJMNANGC_04244, EJMNANGC_01420, EJMNANGC_02219, EJMNANGC_02809, EJMNANGC_03850, EJMNANGC_03849, EJMNANGC_04074, EJMNANGC_03445, EJMNANGC_01786, EJMNANGC_02221, EJMNANGC_03845, EJMNANGC_04072, EJMNANGC_04076, EJMNANGC_04075, EJMNANGC_04077, EJMNANGC_04071, EJMNANGC_04068, EJMNANGC_02350, EJMNANGC_01361, EJMNANGC_01358, EJMNANGC_01362, EJMNANGC_01359, EJMNANGC_01360, EJMNANGC_01367, EJMNANGC_01365

Subsystem: Alternate Carbon Metabolism